Exchange and demand reactions in an organism or community that the file does not name
Subsystem of GCA_013009555.1 (dienerlab/2026_strain_course), a genome-scale metabolic model of an organism or community that the file does not name. It holds 184 reactions.

Boundary reactions, extracellular space, both ways: Phosphate; D-Glucose; Heme; Mn2+; Zn2+; Glycerol-3-phosphate; Choline; Putrescine; L-Histidine; L-Proline; Co2+; Maltose; L-Arabinose; Ni2+; Spermidine; fe3; H+; Cytidine; Thymidine; XAN; Guanosine; L-Malate; Na+; L-Alanine; L-Glutamine; L-Aspartate; L-Leucine; L-Isoleucine; L-Valine; L-Glutamate; L-Tyrosine; L-Arginine; L-Lysine; Inosine; Adenosine; NH3; N-Acetyl-D-glucosamine; Neu5Ac; Acetate; L-Asparagine; Ca2+; Cu2+; Fe2+; Formate; Fumarate; Galactose; GLUM; Glycine; K+; LACT; L-Lactate; D-Mannose; L-Methionine; Molybdate; Ornithine; L-Rhamnose; Sulfate; Succinate; Xylose; L-Fucose; D-Lactate; ddca; Myristic acid; Palmitate; ocdca; octadecenoate; Mg; D-Fructose; D-Arabinose; CoA; TRHL; CELB; Menaquinone 7; Stachyose; Oxalate; H2O; CO2; O2; Urea; Acetaldehyde; Ethanol; Formaldehyde; H2S; H2; indol; Nitrous oxide; Methanol; Pyruvate; GSH; L-Serine; L-Tryptophan; Sucrose; Uracil; Cl-; Glycerol; D-Ribose; L-Threonine; Chorismate; Riboflavin; GLCN; Thiamin; Folate; Siroheme; PAN; Glycocholate; Phenylalanine; Taurocholate; Melibiose; 1,2-Diacyl-sn-glycerol dioctadecanoyl.
Boundary reactions, extracellular space, leaves the system: BET; Glycolate; Arsenite; Cd2+; GABA; L-Inositol; Amylotriose; PPi; Puromycin; Xanthosine; Decanoate; tetradecenoate; hexadecenoate; Hexanoate; octanoate; Hg2+; Maltotetraose; L-Cysteine; Pb; Maltoheptaose; Maltodextrin; mql7; methymenaquinol 7; methylmenaquinone 7; Clavulanate; (2,1-beta-D-fructan); Deoxycholate; beta-Lactose; Lacto-N-biose; N-Acetyl-beta-D-glucosaminyl-1,3-N-acetyl-D-galactosaminyl-R; -[GalNAc(alpha1->O)]Ser-; N-Acetyl-beta-D-glucosaminyl-1,6-(N-acetyl-beta-D-glucosaminyl-1,3)- N-acetyl-D-galactosaminyl-R; N-Acetyl-D-chondrosamine; Protein-Linked Serine Or Threonine Residue (O-Glycosylation Site)-e0; starch (n=27, 3xalpha1-6, 23xalpha1-4)-e0; starch (n=19, 3xalpha1-6, 15xalpha1-4)-e0; Maltotridecaose-e0; Maltooctaose-e0; Maltohexaose-e0; Maltoundecaose-e0; Cellulose-e0; Xylan-b-1-4-e0; Xylooligo-b-1-4-e0; 5-Methylthio-D-ribose; Propionate; (R)-1,2-Propanediol; 1,2-Propanediol; HCN; DMSO; Methyl sulfide; D-Glyceraldehyde; H2O2; NO; Propanal; (CH3)3NO; MTTL; Methane; CO; N2; hn; n-Butanol; Acetone; 1,3-Propanediol; Skatole; Butyrate; Cholate; Sorbitol; Xylitol; D-Galacturonate; GTP; Taurine; Glycochenodeoxycholate; Agmatine.
Boundary reactions, cytosol, leaves the system: p-Cresol; Biomass.